MCF7_ecModel (SysBioChalmers/EnzymeConstrained_humanModels): Reactions with no subsystem (part 27 of 32)
Organism: Homo sapiens
8118 reactions and 1753 genes.

- 1.66135e-07 prot_Q9Y530 [extracellular] + pmet_HMR_5339 [cytosol] -> acetate [cytosol] + S-[2-carboxy-1-(1H-imidazol-4-yl)ethyl]-L-cysteine [cytosol]. (No6), encoded by OARD1.
- 1.66135e-07 prot_Q9Y530 [extracellular] + pmet_HMR_5336_REV [cytosol] -> 2 H+ [cytosol] + H2O [cytosol] + S-[2-carboxy-1-(1H-imidazol-4-yl)ethyl]glutathione [cytosol]. (reversible) (No6), encoded by OARD1.
- 5.86029e-06 prot_Q9Y530 [extracellular] + pmet_HMR_5339_REV [cytosol] -> H2O [cytosol] + N-acetyl-S-[2-carboxy-1-(1H-imidazol-4-yl)ethyl]-L-cysteine [cytosol]. (reversible) (No6), encoded by OARD1.
- -> prot_Q9Y5B0 in the extracellular. prot_Q9Y5B0_exchange, encoded by CTDP1.
- pmet_HMR_9578 [cytosol] + 1.63399e-06 prot_Q9Y5B0 [extracellular] -> [protein] [cytosol] + Pi [cytosol]. (No3), encoded by CTDP1.
- -> prot_Q9Y5B8 in the extracellular. prot_Q9Y5B8_exchange, encoded by NME7.
- pmet_HMR_4016 [cytosol] + 5.62303e-06 prot_Q9Y5B8 [extracellular] -> ATP [cytosol] + GDP [cytosol]. (No3), encoded by NME7.
- 5.62303e-06 prot_Q9Y5B8 [extracellular] + pmet_HMR_4018 [mitochondria] -> ATP [mitochondria] + GDP [mitochondria]. (No3), encoded by NME7.
- 1.98413e-07 prot_Q9Y5B8 [extracellular] + pmet_HMR_4044 [cytosol] -> ATP [cytosol] + dADP [cytosol]. (No3), encoded by NME7.
- 1.98413e-07 prot_Q9Y5B8 [extracellular] + pmet_HMR_4291 [cytosol] -> ATP [cytosol] + IDP [cytosol]. (No3), encoded by NME7.
- 1.98413e-07 prot_Q9Y5B8 [extracellular] + pmet_HMR_4420 [mitochondria] -> ATP [mitochondria] + dADP [mitochondria]. (No3), encoded by NME7.
- 1.98413e-07 prot_Q9Y5B8 [extracellular] + pmet_HMR_4570 [cytosol] -> ATP [cytosol] + dGDP [cytosol]. (No3), encoded by NME7.
- 1.98413e-07 prot_Q9Y5B8 [extracellular] + pmet_HMR_4572 [mitochondria] -> ATP [mitochondria] + dGDP [mitochondria]. (No3), encoded by NME7.
- 1.98413e-07 prot_Q9Y5B8 [extracellular] + pmet_HMR_4006 [cytosol] -> ATP [cytosol] + UDP [cytosol]. (No3), encoded by NME7.
- 1.213e-06 prot_Q9Y5B8 [extracellular] + pmet_HMR_4028 [cytosol] -> ATP [cytosol] + CDP [cytosol]. (No3), encoded by NME7.
- 1.213e-06 prot_Q9Y5B8 [extracellular] + pmet_HMR_4030 [mitochondria] -> ATP [mitochondria] + CDP [mitochondria]. (No3), encoded by NME7.
- 1.98413e-07 prot_Q9Y5B8 [extracellular] + pmet_HMR_4670 [cytosol] -> ATP [cytosol] + dCDP [cytosol]. (No3), encoded by NME7.
- 1.98413e-07 prot_Q9Y5B8 [extracellular] + pmet_HMR_4673 [cytosol] -> ATP [cytosol] + dUDP [cytosol]. (No3), encoded by NME7.
- 1.05219e-06 prot_Q9Y5B8 [extracellular] + pmet_HMR_4675 [mitochondria] -> ADP [mitochondria] + dUTP [mitochondria]. (No3), encoded by NME7.
- 1.98413e-07 prot_Q9Y5B8 [extracellular] + pmet_HMR_6614 [cytosol] -> dATP [cytosol] + dTDP [cytosol]. (No3), encoded by NME7.
- 1.98413e-07 prot_Q9Y5B8 [extracellular] + pmet_HMR_6615 [mitochondria] -> dATP [mitochondria] + dTDP [mitochondria]. (No3), encoded by NME7.
- 1.98413e-07 prot_Q9Y5B8 [extracellular] + pmet_HMR_4635 [cytosol] -> ATP [cytosol] + dTDP [cytosol]. (No3), encoded by NME7.
- 1.05219e-06 prot_Q9Y5B8 [extracellular] + pmet_HMR_4016_REV [cytosol] -> ADP [cytosol] + GTP [cytosol]. (reversible) (No3), encoded by NME7.
- 1.05219e-06 prot_Q9Y5B8 [extracellular] + pmet_HMR_4018_REV [mitochondria] -> ADP [mitochondria] + GTP [mitochondria]. (reversible) (No3), encoded by NME7.
- 1.05219e-06 prot_Q9Y5B8 [extracellular] + pmet_HMR_4044_REV [cytosol] -> ADP [cytosol] + dATP [cytosol]. (reversible) (No3), encoded by NME7.
- 1.05219e-06 prot_Q9Y5B8 [extracellular] + pmet_HMR_4291_REV [cytosol] -> ADP [cytosol] + ITP [cytosol]. (reversible) (No3), encoded by NME7.
- 1.05219e-06 prot_Q9Y5B8 [extracellular] + pmet_HMR_4570_REV [cytosol] -> ADP [cytosol] + dGTP [cytosol]. (reversible) (No3), encoded by NME7.
- 1.05219e-06 prot_Q9Y5B8 [extracellular] + pmet_HMR_4006_REV [cytosol] -> ADP [cytosol] + UTP [cytosol]. (reversible) (No3), encoded by NME7.
- 1.05219e-06 prot_Q9Y5B8 [extracellular] + pmet_HMR_4028_REV [cytosol] -> ADP [cytosol] + CTP [cytosol]. (reversible) (No3), encoded by NME7.
- 1.05219e-06 prot_Q9Y5B8 [extracellular] + pmet_HMR_4030_REV [mitochondria] -> ADP [mitochondria] + CTP [mitochondria]. (reversible) (No3), encoded by NME7.
- 1.05219e-06 prot_Q9Y5B8 [extracellular] + pmet_HMR_4670_REV [cytosol] -> ADP [cytosol] + dCTP [cytosol]. (reversible) (No3), encoded by NME7.
- 1.05219e-06 prot_Q9Y5B8 [extracellular] + pmet_HMR_4673_REV [cytosol] -> ADP [cytosol] + dUTP [cytosol]. (reversible) (No3), encoded by NME7.
- 2.08855e-05 prot_Q9Y5B8 [extracellular] + pmet_HMR_6614_REV [cytosol] -> dADP [cytosol] + dTTP [cytosol]. (reversible) (No3), encoded by NME7.
- 2.08855e-05 prot_Q9Y5B8 [extracellular] + pmet_HMR_6615_REV [mitochondria] -> dADP [mitochondria] + dTTP [mitochondria]. (reversible) (No3), encoded by NME7.
- 2.08855e-05 prot_Q9Y5B8 [extracellular] + pmet_HMR_4635_REV [cytosol] -> ADP [cytosol] + dTTP [cytosol]. (reversible) (No3), encoded by NME7.
- -> prot_Q9Y5K8 in the extracellular. prot_Q9Y5K8_exchange, encoded by ATP6V1D.
- pmet_HMR_6916 [mitochondria] + 1.16713e-06 prot_Q9Y5K8 [extracellular] -> ATP [mitochondria] + 4 H+ [mitochondria] + H2O [mitochondria]. (No32), encoded by ATP6V1D.
- -> prot_Q9Y5L3 in the extracellular. prot_Q9Y5L3_exchange, encoded by ENTPD2.
- pmet_HMR_3998 [cytosol] + 0.00289352 prot_Q9Y5L3 [extracellular] -> AMP [cytosol] + Pi [cytosol]. (No1), encoded by ENTPD2.
- 0.0308642 prot_Q9Y5L3 + pmet_HMR_4134 -> GMP + Pi in the extracellular. (No1), encoded by ENTPD2.
- 3.43359e-06 prot_Q9Y5L3 [extracellular] + pmet_HMR_4059 [endoplasmic reticulum] -> Pi [endoplasmic reticulum] + UMP [endoplasmic reticulum]. (No1), encoded by ENTPD2.
- 3.43359e-06 prot_Q9Y5L3 + pmet_HMR_4060 -> Pi + UMP in the extracellular. (No1), encoded by ENTPD2.
- 0.0365497 prot_Q9Y5L3 + pmet_HMR_4136 -> GDP + Pi in the extracellular. (No1), encoded by ENTPD2.
- 0.0173611 prot_Q9Y5L3 + pmet_HMR_4342 -> IMP + Pi in the extracellular. (No1), encoded by ENTPD2.
- 0.00115741 prot_Q9Y5L3 + pmet_HMR_8474 -> AMP + 2 Pi in the extracellular. (No1), encoded by ENTPD2.
- 0.00289352 prot_Q9Y5L3 [extracellular] + pmet_HMR_6916 [mitochondria] -> ATP [mitochondria] + 4 H+ [mitochondria] + H2O [mitochondria]. (No8), encoded by ENTPD2.
- -> prot_Q9Y5P4 in the extracellular. prot_Q9Y5P4_exchange, encoded by CERT1.
- pmet_HMR_9577 [cytosol] + 2.13675e-06 prot_Q9Y5P4 [extracellular] -> ADP [cytosol] + phosphoprotein [cytosol]. (No100), encoded by CERT1.
- -> prot_Q9Y5P8 in the extracellular. prot_Q9Y5P8_exchange, encoded by ENSG00000167393.
- pmet_HMR_9578 [cytosol] + 2.86074e-07 prot_Q9Y5P8 [extracellular] -> [protein] [cytosol] + Pi [cytosol]. (No49), encoded by ENSG00000167393.
- -> prot_Q9Y5Q0 in the extracellular. prot_Q9Y5Q0_exchange, encoded by FADS3.
- pmet_HMR_2359 [cytosol] + 0.000793651 prot_Q9Y5Q0 [extracellular] -> (6Z,9Z)-octadecadienoyl-CoA [cytosol] + 2 H2O [cytosol] + NADP+ [cytosol]. (No3), encoded by FADS3.
- 0.000793651 prot_Q9Y5Q0 [extracellular] + pmet_HMR_2365 [cytosol] -> (5Z,8Z,11Z)-eicosatrienoyl-CoA [cytosol] + 2 H2O [cytosol] + NADP+ [cytosol]. (No3), encoded by FADS3.
- 0.000793651 prot_Q9Y5Q0 [extracellular] + pmet_HMR_2472 [cytosol] -> (6Z,9Z,12Z,15Z)-octadecatetraenoyl-CoA [cytosol] + 2 H2O [cytosol] + NADP+ [cytosol]. (No3), encoded by FADS3.
- 0.000793651 prot_Q9Y5Q0 [extracellular] + pmet_HMR_2484 [cytosol] -> (5Z,8Z,11Z,14Z,17Z)-eicosapentaenoyl-CoA [cytosol] + 2 H2O [cytosol] + NADP+ [cytosol]. (No3), encoded by FADS3.
- 0.000793651 prot_Q9Y5Q0 [extracellular] + pmet_HMR_2505 [cytosol] -> (6Z,9Z,12Z,15Z,18Z,21Z)-tetracosahexaenoyl-CoA [cytosol] + 2 H2O [cytosol] + NAD+ [cytosol]. (No3), encoded by FADS3.
- 0.000793651 prot_Q9Y5Q0 [extracellular] + pmet_HMR_2368 [cytosol] -> gamma-linolenoyl-CoA [cytosol] + 2 H2O [cytosol] + NADP+ [cytosol]. (No3), encoded by FADS3.
- 0.000793651 prot_Q9Y5Q0 [extracellular] + pmet_HMR_2380 [cytosol] -> arachidonyl-CoA [cytosol] + 2 H2O [cytosol] + NADP+ [cytosol]. (No3), encoded by FADS3.
- -> prot_Q9Y5S2 in the extracellular. prot_Q9Y5S2_exchange, encoded by CDC42BPB.
- pmet_HMR_9577 [cytosol] + 1.73611 prot_Q9Y5S2 [extracellular] -> ADP [cytosol] + phosphoprotein [cytosol]. (No277), encoded by CDC42BPB.
- -> prot_Q9Y5Z9 in the extracellular. prot_Q9Y5Z9_exchange, encoded by UBIAD1.
- pmet_HMR_5337 [cytosol] + 2.02758e-07 prot_Q9Y5Z9 [extracellular] -> S-[2-carboxy-1-(1H-imidazol-4-yl)ethyl]glutathione [cytosol]. (No4), encoded by UBIAD1.
- 2.89352e-08 prot_Q9Y5Z9 [extracellular] + pmet_HMR_5337_REV [cytosol] -> GSH [cytosol] + urocanate [cytosol]. (reversible) (No4), encoded by UBIAD1.
- -> prot_Q9Y617 in the extracellular. prot_Q9Y617_exchange, encoded by PSAT1.
- -> prot_Q9Y6A9 in the extracellular. prot_Q9Y6A9_exchange, encoded by SPCS1.
- pmet_HMR_6978 [cytosol] + 7.01459e-10 prot_Q9Y6A9 [extracellular] -> 2 H+ [cytosol] + N6,N6,N6-trimethyl-L-lysine [cytosol]. (No1), encoded by SPCS1.
- -> prot_Q9Y6E0 in the extracellular. prot_Q9Y6E0_exchange, encoded by STK24.
- pmet_HMR_9577 [cytosol] + 1.73611 prot_Q9Y6E0 [extracellular] -> ADP [cytosol] + phosphoprotein [cytosol]. (No71), encoded by STK24.
- -> prot_Q9Y6J8 in the extracellular. prot_Q9Y6J8_exchange, encoded by STYXL1.
- pmet_HMR_7618 [cytosol] + 2.86074e-07 prot_Q9Y6J8 [extracellular] -> L-tyrosine [cytosol] + Pi [cytosol]. (No27), encoded by STYXL1.
- 2.86074e-07 prot_Q9Y6J8 [extracellular] + pmet_HMR_9578 [cytosol] -> [protein] [cytosol] + Pi [cytosol]. (No29), encoded by STYXL1.
- -> prot_Q9Y6K0 in the extracellular. prot_Q9Y6K0_exchange, encoded by CEPT1.
- pmet_HMR_7599 [cytosol] + 0.00469755 prot_Q9Y6K0 [extracellular] -> 1-alkyl-2-acylglycerophosphoethanolamine [cytosol] + CMP [cytosol]. (No1), encoded by CEPT1.
- 0.00469755 prot_Q9Y6K0 [extracellular] + pmet_HMR_0614 [cytosol] -> CMP [cytosol] + PE-LD pool [cytosol]. (No1), encoded by CEPT1.
- 0.00469755 prot_Q9Y6K0 [extracellular] + pmet_HMR_0615 [cytosol] -> CMP [cytosol] + PE-PS-LD pool [cytosol]. (No1), encoded by CEPT1.
- 0.00469755 prot_Q9Y6K0 [extracellular] + pmet_HMR_0625 [cytosol] -> CMP [cytosol] + PC-LD pool [cytosol]. (No2), encoded by CEPT1.
- 0.00469755 prot_Q9Y6K0 [extracellular] + pmet_HMR_7600 [cytosol] -> 1-radyl-2-acyl-sn-glycero-3-phosphocholine [cytosol] + CMP [cytosol]. (No2), encoded by CEPT1.
- -> prot_Q9Y6K1 in the extracellular. prot_Q9Y6K1_exchange, encoded by DNMT3A.
- pmet_HMR_8641 [nucleus] + 0.0213675 prot_Q9Y6K1 [extracellular] -> DNA-5-methylcytosine [nucleus] + H+ [nucleus] + SAH [nucleus]. (No2), encoded by DNMT3A.
- -> prot_Q9Y6M4 in the extracellular. prot_Q9Y6M4_exchange, encoded by CSNK1G3.
- pmet_HMR_9577 [cytosol] + 1.73611 prot_Q9Y6M4 [extracellular] -> ADP [cytosol] + phosphoprotein [cytosol]. (No186), encoded by CSNK1G3.
- -> prot_Q9Y6M9 in the extracellular. prot_Q9Y6M9_exchange, encoded by NDUFB9.
- pmet_HMR_6921 [mitochondria] + 2.37417e-07 prot_Q9Y6M9 [extracellular] -> 4 H+ [cytosol] + NAD+ [mitochondria] + ubiquinol [mitochondria]. (No21), encoded by NDUFB9.
- -> prot_Q9Y6R4 in the extracellular. prot_Q9Y6R4_exchange, encoded by MAP3K4.
- pmet_HMR_9577 [cytosol] + 0.00106838 prot_Q9Y6R4 [extracellular] -> ADP [cytosol] + phosphoprotein [cytosol]. (No50), encoded by MAP3K4.
- -> prot_Q9Y6V7 in the extracellular. prot_Q9Y6V7_exchange, encoded by DDX49.
- pmet_HMR_6916 [mitochondria] + 1.25125e-05 prot_Q9Y6V7 [extracellular] -> ATP [mitochondria] + 4 H+ [mitochondria] + H2O [mitochondria]. (No41), encoded by DDX49.
- -> prot_Q9Y6W6 in the extracellular. prot_Q9Y6W6_exchange, encoded by DUSP10.
- pmet_HMR_7618 [cytosol] + 1.07666e-06 prot_Q9Y6W6 [extracellular] -> L-tyrosine [cytosol] + Pi [cytosol]. (No34), encoded by DUSP10.
- 1.07666e-06 prot_Q9Y6W6 [extracellular] + pmet_HMR_9578 [cytosol] -> [protein] [cytosol] + Pi [cytosol]. (No37), encoded by DUSP10.
- 0.000231481 prot_O95573 [extracellular] + pmet_HMR_0405 [cytosol] -> ATP [cytosol] + CoA [cytosol] + dihomo-gamma-linolenate [cytosol]. (No1), encoded by ACSL3.
- 0.000231481 prot_O14975 [extracellular] + pmet_HMR_0405 [cytosol] -> ATP [cytosol] + CoA [cytosol] + dihomo-gamma-linolenate [cytosol]. (No2), encoded by SLC27A2.
- 0.000231481 prot_P33121 [extracellular] + pmet_HMR_0405 [cytosol] -> ATP [cytosol] + CoA [cytosol] + dihomo-gamma-linolenate [cytosol]. (No3), encoded by ACSL1.
- 0.000231481 prot_O95573 [extracellular] + pmet_HMR_0409 [cytosol] -> arachidonate [cytosol] + ATP [cytosol] + CoA [cytosol]. (No1), encoded by ACSL3.
- 0.000231481 prot_O14975 [extracellular] + pmet_HMR_0409 [cytosol] -> arachidonate [cytosol] + ATP [cytosol] + CoA [cytosol]. (No2), encoded by SLC27A2.
- 0.000231481 prot_P33121 [extracellular] + pmet_HMR_0409 [cytosol] -> arachidonate [cytosol] + ATP [cytosol] + CoA [cytosol]. (No3), encoded by ACSL1.
- 0.000231481 prot_O95573 [extracellular] + pmet_HMR_0413 [cytosol] -> adrenic acid [cytosol] + ATP [cytosol] + CoA [cytosol]. (No1), encoded by ACSL3.
- 0.000231481 prot_O14975 [extracellular] + pmet_HMR_0413 [cytosol] -> adrenic acid [cytosol] + ATP [cytosol] + CoA [cytosol]. (No2), encoded by SLC27A2.
- 0.000231481 prot_P33121 [extracellular] + pmet_HMR_0413 [cytosol] -> adrenic acid [cytosol] + ATP [cytosol] + CoA [cytosol]. (No3), encoded by ACSL1.
- 0.00957854 prot_O95573 [extracellular] + pmet_HMR_0417 [cytosol] -> (9Z,12Z,15Z,18Z)-tetracosatetraenoyl-CoA [cytosol] + AMP [cytosol] + PPi [cytosol]. (No1), encoded by ACSL3.
- 0.00957854 prot_O14975 [extracellular] + pmet_HMR_0417 [cytosol] -> (9Z,12Z,15Z,18Z)-tetracosatetraenoyl-CoA [cytosol] + AMP [cytosol] + PPi [cytosol]. (No2), encoded by SLC27A2.
- 0.00957854 prot_P33121 [extracellular] + pmet_HMR_0417 [cytosol] -> (9Z,12Z,15Z,18Z)-tetracosatetraenoyl-CoA [cytosol] + AMP [cytosol] + PPi [cytosol]. (No3), encoded by ACSL1.
- 0.00957854 prot_O95573 [extracellular] + pmet_HMR_0421 [cytosol] -> (6Z,9Z,12Z,15Z,18Z)-tetracosapentaenoyl-CoA [cytosol] + AMP [cytosol] + PPi [cytosol]. (No1), encoded by ACSL3.
- 0.00957854 prot_O14975 [extracellular] + pmet_HMR_0421 [cytosol] -> (6Z,9Z,12Z,15Z,18Z)-tetracosapentaenoyl-CoA [cytosol] + AMP [cytosol] + PPi [cytosol]. (No2), encoded by SLC27A2.
- 0.00957854 prot_P33121 [extracellular] + pmet_HMR_0421 [cytosol] -> (6Z,9Z,12Z,15Z,18Z)-tetracosapentaenoyl-CoA [cytosol] + AMP [cytosol] + PPi [cytosol]. (No3), encoded by ACSL1.
- 0.00957854 prot_O95573 [extracellular] + pmet_HMR_0425 [cytosol] -> (4Z,7Z,10Z,13Z,16Z)-docosapentaenoyl-CoA [cytosol] + AMP [cytosol] + PPi [cytosol]. (No1), encoded by ACSL3.
- 0.00957854 prot_O14975 [extracellular] + pmet_HMR_0425 [cytosol] -> (4Z,7Z,10Z,13Z,16Z)-docosapentaenoyl-CoA [cytosol] + AMP [cytosol] + PPi [cytosol]. (No2), encoded by SLC27A2.
- 0.00957854 prot_P33121 [extracellular] + pmet_HMR_0425 [cytosol] -> (4Z,7Z,10Z,13Z,16Z)-docosapentaenoyl-CoA [cytosol] + AMP [cytosol] + PPi [cytosol]. (No3), encoded by ACSL1.
- 0.00957854 prot_O95573 [extracellular] + pmet_HMR_0429 [cytosol] -> (11Z,14Z)-eicosadienoyl-CoA [cytosol] + AMP [cytosol] + PPi [cytosol]. (No1), encoded by ACSL3.
- 0.00957854 prot_O14975 [extracellular] + pmet_HMR_0429 [cytosol] -> (11Z,14Z)-eicosadienoyl-CoA [cytosol] + AMP [cytosol] + PPi [cytosol]. (No2), encoded by SLC27A2.
- 0.00957854 prot_P33121 [extracellular] + pmet_HMR_0429 [cytosol] -> (11Z,14Z)-eicosadienoyl-CoA [cytosol] + AMP [cytosol] + PPi [cytosol]. (No3), encoded by ACSL1.
- 0.00957854 prot_O95573 [extracellular] + pmet_HMR_0433 [cytosol] -> (13Z,16Z)-docosadienoyl-CoA [cytosol] + AMP [cytosol] + PPi [cytosol]. (No1), encoded by ACSL3.
- 0.00957854 prot_O14975 [extracellular] + pmet_HMR_0433 [cytosol] -> (13Z,16Z)-docosadienoyl-CoA [cytosol] + AMP [cytosol] + PPi [cytosol]. (No2), encoded by SLC27A2.
- 0.00957854 prot_P33121 [extracellular] + pmet_HMR_0433 [cytosol] -> (13Z,16Z)-docosadienoyl-CoA [cytosol] + AMP [cytosol] + PPi [cytosol]. (No3), encoded by ACSL1.
- 0.000231481 prot_O95573 [extracellular] + pmet_HMR_0437 [cytosol] -> 10,13,16-docosatriynoic acid [cytosol] + ATP [cytosol] + CoA [cytosol]. (No1), encoded by ACSL3.
- 0.000231481 prot_O14975 [extracellular] + pmet_HMR_0437 [cytosol] -> 10,13,16-docosatriynoic acid [cytosol] + ATP [cytosol] + CoA [cytosol]. (No2), encoded by SLC27A2.
- 0.000231481 prot_P33121 [extracellular] + pmet_HMR_0437 [cytosol] -> 10,13,16-docosatriynoic acid [cytosol] + ATP [cytosol] + CoA [cytosol]. (No3), encoded by ACSL1.
- 0.000231481 prot_O95573 [extracellular] + pmet_HMR_2942 [endoplasmic reticulum] -> ATP [endoplasmic reticulum] + CoA [endoplasmic reticulum] + lauric acid [endoplasmic reticulum]. (No1), encoded by ACSL3.
- 0.000231481 prot_O14975 [extracellular] + pmet_HMR_2942 [endoplasmic reticulum] -> ATP [endoplasmic reticulum] + CoA [endoplasmic reticulum] + lauric acid [endoplasmic reticulum]. (No2), encoded by SLC27A2.
- 0.000231481 prot_P33121 [extracellular] + pmet_HMR_2942 [endoplasmic reticulum] -> ATP [endoplasmic reticulum] + CoA [endoplasmic reticulum] + lauric acid [endoplasmic reticulum]. (No3), encoded by ACSL1.
- 0.000231481 prot_O95573 [extracellular] + pmet_HMR_2943 [endoplasmic reticulum] -> ATP [endoplasmic reticulum] + CoA [endoplasmic reticulum] + tridecylic acid [endoplasmic reticulum]. (No1), encoded by ACSL3.
- 0.000231481 prot_O14975 [extracellular] + pmet_HMR_2943 [endoplasmic reticulum] -> ATP [endoplasmic reticulum] + CoA [endoplasmic reticulum] + tridecylic acid [endoplasmic reticulum]. (No2), encoded by SLC27A2.
- 0.000231481 prot_P33121 [extracellular] + pmet_HMR_2943 [endoplasmic reticulum] -> ATP [endoplasmic reticulum] + CoA [endoplasmic reticulum] + tridecylic acid [endoplasmic reticulum]. (No3), encoded by ACSL1.
- 0.000231481 prot_O95573 [extracellular] + pmet_HMR_2944 [endoplasmic reticulum] -> ATP [endoplasmic reticulum] + CoA [endoplasmic reticulum] + myristic acid [endoplasmic reticulum]. (No1), encoded by ACSL3.
- 0.000231481 prot_O14975 [extracellular] + pmet_HMR_2944 [endoplasmic reticulum] -> ATP [endoplasmic reticulum] + CoA [endoplasmic reticulum] + myristic acid [endoplasmic reticulum]. (No2), encoded by SLC27A2.
- 0.000231481 prot_P33121 [extracellular] + pmet_HMR_2944 [endoplasmic reticulum] -> ATP [endoplasmic reticulum] + CoA [endoplasmic reticulum] + myristic acid [endoplasmic reticulum]. (No3), encoded by ACSL1.
- 0.000231481 prot_O95573 [extracellular] + pmet_HMR_2945 [endoplasmic reticulum] -> ATP [endoplasmic reticulum] + CoA [endoplasmic reticulum] + physeteric acid [endoplasmic reticulum]. (No1), encoded by ACSL3.
- 0.000231481 prot_O14975 [extracellular] + pmet_HMR_2945 [endoplasmic reticulum] -> ATP [endoplasmic reticulum] + CoA [endoplasmic reticulum] + physeteric acid [endoplasmic reticulum]. (No2), encoded by SLC27A2.
- 0.000231481 prot_P33121 [extracellular] + pmet_HMR_2945 [endoplasmic reticulum] -> ATP [endoplasmic reticulum] + CoA [endoplasmic reticulum] + physeteric acid [endoplasmic reticulum]. (No3), encoded by ACSL1.
- 0.00957854 prot_O95573 [extracellular] + pmet_HMR_2946 [endoplasmic reticulum] -> (9E)-tetradecenoyl-CoA [endoplasmic reticulum] + AMP [endoplasmic reticulum] + PPi [endoplasmic reticulum]. (No1), encoded by ACSL3.
- 0.00957854 prot_O14975 [extracellular] + pmet_HMR_2946 [endoplasmic reticulum] -> (9E)-tetradecenoyl-CoA [endoplasmic reticulum] + AMP [endoplasmic reticulum] + PPi [endoplasmic reticulum]. (No2), encoded by SLC27A2.
- 0.00957854 prot_P33121 [extracellular] + pmet_HMR_2946 [endoplasmic reticulum] -> (9E)-tetradecenoyl-CoA [endoplasmic reticulum] + AMP [endoplasmic reticulum] + PPi [endoplasmic reticulum]. (No3), encoded by ACSL1.
- 0.00957854 prot_O95573 [extracellular] + pmet_HMR_2947 [endoplasmic reticulum] -> (7Z)-tetradecenoyl-CoA [endoplasmic reticulum] + AMP [endoplasmic reticulum] + PPi [endoplasmic reticulum]. (No1), encoded by ACSL3.
- 0.00957854 prot_O14975 [extracellular] + pmet_HMR_2947 [endoplasmic reticulum] -> (7Z)-tetradecenoyl-CoA [endoplasmic reticulum] + AMP [endoplasmic reticulum] + PPi [endoplasmic reticulum]. (No2), encoded by SLC27A2.
- 0.00957854 prot_P33121 [extracellular] + pmet_HMR_2947 [endoplasmic reticulum] -> (7Z)-tetradecenoyl-CoA [endoplasmic reticulum] + AMP [endoplasmic reticulum] + PPi [endoplasmic reticulum]. (No3), encoded by ACSL1.
- 0.000231481 prot_O95573 [extracellular] + pmet_HMR_2948 [endoplasmic reticulum] -> ATP [endoplasmic reticulum] + CoA [endoplasmic reticulum] + pentadecylic acid [endoplasmic reticulum]. (No1), encoded by ACSL3.
- 0.000231481 prot_O14975 [extracellular] + pmet_HMR_2948 [endoplasmic reticulum] -> ATP [endoplasmic reticulum] + CoA [endoplasmic reticulum] + pentadecylic acid [endoplasmic reticulum]. (No2), encoded by SLC27A2.
- 0.000231481 prot_P33121 [extracellular] + pmet_HMR_2948 [endoplasmic reticulum] -> ATP [endoplasmic reticulum] + CoA [endoplasmic reticulum] + pentadecylic acid [endoplasmic reticulum]. (No3), encoded by ACSL1.
- 0.000231481 prot_O95573 [extracellular] + pmet_HMR_2949 [endoplasmic reticulum] -> ATP [endoplasmic reticulum] + CoA [endoplasmic reticulum] + palmitate [endoplasmic reticulum]. (No1), encoded by ACSL3.
- 0.000231481 prot_O14975 [extracellular] + pmet_HMR_2949 [endoplasmic reticulum] -> ATP [endoplasmic reticulum] + CoA [endoplasmic reticulum] + palmitate [endoplasmic reticulum]. (No2), encoded by SLC27A2.
- 0.000231481 prot_P33121 [extracellular] + pmet_HMR_2949 [endoplasmic reticulum] -> ATP [endoplasmic reticulum] + CoA [endoplasmic reticulum] + palmitate [endoplasmic reticulum]. (No3), encoded by ACSL1.
- 0.000231481 prot_O95573 [extracellular] + pmet_HMR_2951 [endoplasmic reticulum] -> 7-palmitoleic acid [endoplasmic reticulum] + ATP [endoplasmic reticulum] + CoA [endoplasmic reticulum]. (No1), encoded by ACSL3.
- 0.000231481 prot_O14975 [extracellular] + pmet_HMR_2951 [endoplasmic reticulum] -> 7-palmitoleic acid [endoplasmic reticulum] + ATP [endoplasmic reticulum] + CoA [endoplasmic reticulum]. (No2), encoded by SLC27A2.
- 0.000231481 prot_P33121 [extracellular] + pmet_HMR_2951 [endoplasmic reticulum] -> 7-palmitoleic acid [endoplasmic reticulum] + ATP [endoplasmic reticulum] + CoA [endoplasmic reticulum]. (No3), encoded by ACSL1.
- 0.000231481 prot_O95573 [extracellular] + pmet_HMR_2952 [endoplasmic reticulum] -> ATP [endoplasmic reticulum] + CoA [endoplasmic reticulum] + palmitolate [endoplasmic reticulum]. (No1), encoded by ACSL3.
- 0.000231481 prot_O14975 [extracellular] + pmet_HMR_2952 [endoplasmic reticulum] -> ATP [endoplasmic reticulum] + CoA [endoplasmic reticulum] + palmitolate [endoplasmic reticulum]. (No2), encoded by SLC27A2.
- 0.000231481 prot_P33121 [extracellular] + pmet_HMR_2952 [endoplasmic reticulum] -> ATP [endoplasmic reticulum] + CoA [endoplasmic reticulum] + palmitolate [endoplasmic reticulum]. (No3), encoded by ACSL1.
- 0.000231481 prot_O95573 [extracellular] + pmet_HMR_2954 [endoplasmic reticulum] -> ATP [endoplasmic reticulum] + CoA [endoplasmic reticulum] + margaric acid [endoplasmic reticulum]. (No1), encoded by ACSL3.
- 0.000231481 prot_O14975 [extracellular] + pmet_HMR_2954 [endoplasmic reticulum] -> ATP [endoplasmic reticulum] + CoA [endoplasmic reticulum] + margaric acid [endoplasmic reticulum]. (No2), encoded by SLC27A2.
- 0.000231481 prot_P33121 [extracellular] + pmet_HMR_2954 [endoplasmic reticulum] -> ATP [endoplasmic reticulum] + CoA [endoplasmic reticulum] + margaric acid [endoplasmic reticulum]. (No3), encoded by ACSL1.
- 0.00957854 prot_O95573 [extracellular] + pmet_HMR_2955 [endoplasmic reticulum] -> (10Z)-heptadecenoyl-CoA [endoplasmic reticulum] + AMP [endoplasmic reticulum] + PPi [endoplasmic reticulum]. (No1), encoded by ACSL3.
- 0.00957854 prot_O14975 [extracellular] + pmet_HMR_2955 [endoplasmic reticulum] -> (10Z)-heptadecenoyl-CoA [endoplasmic reticulum] + AMP [endoplasmic reticulum] + PPi [endoplasmic reticulum]. (No2), encoded by SLC27A2.
- 0.00957854 prot_P33121 [extracellular] + pmet_HMR_2955 [endoplasmic reticulum] -> (10Z)-heptadecenoyl-CoA [endoplasmic reticulum] + AMP [endoplasmic reticulum] + PPi [endoplasmic reticulum]. (No3), encoded by ACSL1.
- 0.000231481 prot_O95573 [extracellular] + pmet_HMR_2956 [endoplasmic reticulum] -> 9-heptadecylenic acid [endoplasmic reticulum] + ATP [endoplasmic reticulum] + CoA [endoplasmic reticulum]. (No1), encoded by ACSL3.
- 0.000231481 prot_O14975 [extracellular] + pmet_HMR_2956 [endoplasmic reticulum] -> 9-heptadecylenic acid [endoplasmic reticulum] + ATP [endoplasmic reticulum] + CoA [endoplasmic reticulum]. (No2), encoded by SLC27A2.
- 0.000231481 prot_P33121 [extracellular] + pmet_HMR_2956 [endoplasmic reticulum] -> 9-heptadecylenic acid [endoplasmic reticulum] + ATP [endoplasmic reticulum] + CoA [endoplasmic reticulum]. (No3), encoded by ACSL1.
- 0.000231481 prot_O95573 [extracellular] + pmet_HMR_2957 [endoplasmic reticulum] -> ATP [endoplasmic reticulum] + CoA [endoplasmic reticulum] + stearate [endoplasmic reticulum]. (No2), encoded by ACSL3.
- 0.000231481 prot_O14975 [extracellular] + pmet_HMR_2957 [endoplasmic reticulum] -> ATP [endoplasmic reticulum] + CoA [endoplasmic reticulum] + stearate [endoplasmic reticulum]. (No3), encoded by SLC27A2.
- 0.000231481 prot_P33121 [extracellular] + pmet_HMR_2957 [endoplasmic reticulum] -> ATP [endoplasmic reticulum] + CoA [endoplasmic reticulum] + stearate [endoplasmic reticulum]. (No4), encoded by ACSL1.
- 0.00957854 prot_O95573 [extracellular] + pmet_HMR_2959 [endoplasmic reticulum] -> AMP [endoplasmic reticulum] + oleoyl-CoA [endoplasmic reticulum] + PPi [endoplasmic reticulum]. (No1), encoded by ACSL3.
- 0.00957854 prot_O14975 [extracellular] + pmet_HMR_2959 [endoplasmic reticulum] -> AMP [endoplasmic reticulum] + oleoyl-CoA [endoplasmic reticulum] + PPi [endoplasmic reticulum]. (No2), encoded by SLC27A2.
- 0.00957854 prot_P33121 [extracellular] + pmet_HMR_2959 [endoplasmic reticulum] -> AMP [endoplasmic reticulum] + oleoyl-CoA [endoplasmic reticulum] + PPi [endoplasmic reticulum]. (No3), encoded by ACSL1.
- 0.000231481 prot_O95573 [extracellular] + pmet_HMR_2961 [endoplasmic reticulum] -> ATP [endoplasmic reticulum] + CoA [endoplasmic reticulum] + elaidate [endoplasmic reticulum]. (No1), encoded by ACSL3.
- 0.000231481 prot_O14975 [extracellular] + pmet_HMR_2961 [endoplasmic reticulum] -> ATP [endoplasmic reticulum] + CoA [endoplasmic reticulum] + elaidate [endoplasmic reticulum]. (No2), encoded by SLC27A2.
- 0.000231481 prot_P33121 [extracellular] + pmet_HMR_2961 [endoplasmic reticulum] -> ATP [endoplasmic reticulum] + CoA [endoplasmic reticulum] + elaidate [endoplasmic reticulum]. (No3), encoded by ACSL1.
- 0.00957854 prot_O95573 [extracellular] + pmet_HMR_2962 [endoplasmic reticulum] -> (13Z)-octadecenoyl-CoA [endoplasmic reticulum] + AMP [endoplasmic reticulum] + PPi [endoplasmic reticulum]. (No1), encoded by ACSL3.
- 0.00957854 prot_O14975 [extracellular] + pmet_HMR_2962 [endoplasmic reticulum] -> (13Z)-octadecenoyl-CoA [endoplasmic reticulum] + AMP [endoplasmic reticulum] + PPi [endoplasmic reticulum]. (No2), encoded by SLC27A2.
- 0.00957854 prot_P33121 [extracellular] + pmet_HMR_2962 [endoplasmic reticulum] -> (13Z)-octadecenoyl-CoA [endoplasmic reticulum] + AMP [endoplasmic reticulum] + PPi [endoplasmic reticulum]. (No3), encoded by ACSL1.
- 0.000231481 prot_O95573 [extracellular] + pmet_HMR_2963 [endoplasmic reticulum] -> ATP [endoplasmic reticulum] + cis-vaccenic acid [endoplasmic reticulum] + CoA [endoplasmic reticulum]. (No1), encoded by ACSL3.
- 0.000231481 prot_O14975 [extracellular] + pmet_HMR_2963 [endoplasmic reticulum] -> ATP [endoplasmic reticulum] + cis-vaccenic acid [endoplasmic reticulum] + CoA [endoplasmic reticulum]. (No2), encoded by SLC27A2.
- 0.000231481 prot_P33121 [extracellular] + pmet_HMR_2963 [endoplasmic reticulum] -> ATP [endoplasmic reticulum] + cis-vaccenic acid [endoplasmic reticulum] + CoA [endoplasmic reticulum]. (No3), encoded by ACSL1.
- 0.00957854 prot_O95573 [extracellular] + pmet_HMR_2964 [endoplasmic reticulum] -> (6Z,9Z)-octadecadienoyl-CoA [endoplasmic reticulum] + AMP [endoplasmic reticulum] + PPi [endoplasmic reticulum]. (No1), encoded by ACSL3.
- 0.00957854 prot_O14975 [extracellular] + pmet_HMR_2964 [endoplasmic reticulum] -> (6Z,9Z)-octadecadienoyl-CoA [endoplasmic reticulum] + AMP [endoplasmic reticulum] + PPi [endoplasmic reticulum]. (No2), encoded by SLC27A2.
- 0.00957854 prot_P33121 [extracellular] + pmet_HMR_2964 [endoplasmic reticulum] -> (6Z,9Z)-octadecadienoyl-CoA [endoplasmic reticulum] + AMP [endoplasmic reticulum] + PPi [endoplasmic reticulum]. (No3), encoded by ACSL1.
- 0.000231481 prot_O95573 [extracellular] + pmet_HMR_2965 [endoplasmic reticulum] -> ATP [endoplasmic reticulum] + CoA [endoplasmic reticulum] + nonadecylic acid [endoplasmic reticulum]. (No1), encoded by ACSL3.
- 0.000231481 prot_O14975 [extracellular] + pmet_HMR_2965 [endoplasmic reticulum] -> ATP [endoplasmic reticulum] + CoA [endoplasmic reticulum] + nonadecylic acid [endoplasmic reticulum]. (No2), encoded by SLC27A2.
- 0.000231481 prot_P33121 [extracellular] + pmet_HMR_2965 [endoplasmic reticulum] -> ATP [endoplasmic reticulum] + CoA [endoplasmic reticulum] + nonadecylic acid [endoplasmic reticulum]. (No3), encoded by ACSL1.
- 0.000231481 prot_O95573 [extracellular] + pmet_HMR_2966 [endoplasmic reticulum] -> ATP [endoplasmic reticulum] + CoA [endoplasmic reticulum] + eicosanoate [endoplasmic reticulum]. (No1), encoded by ACSL3.
- 0.000231481 prot_O14975 [extracellular] + pmet_HMR_2966 [endoplasmic reticulum] -> ATP [endoplasmic reticulum] + CoA [endoplasmic reticulum] + eicosanoate [endoplasmic reticulum]. (No2), encoded by SLC27A2.
- 0.000231481 prot_P33121 [extracellular] + pmet_HMR_2966 [endoplasmic reticulum] -> ATP [endoplasmic reticulum] + CoA [endoplasmic reticulum] + eicosanoate [endoplasmic reticulum]. (No3), encoded by ACSL1.
- 0.000231481 prot_O95573 [extracellular] + pmet_HMR_2967 [endoplasmic reticulum] -> ATP [endoplasmic reticulum] + cis-gondoic acid [endoplasmic reticulum] + CoA [endoplasmic reticulum]. (No1), encoded by ACSL3.
- 0.000231481 prot_O14975 [extracellular] + pmet_HMR_2967 [endoplasmic reticulum] -> ATP [endoplasmic reticulum] + cis-gondoic acid [endoplasmic reticulum] + CoA [endoplasmic reticulum]. (No2), encoded by SLC27A2.
- 0.000231481 prot_P33121 [extracellular] + pmet_HMR_2967 [endoplasmic reticulum] -> ATP [endoplasmic reticulum] + cis-gondoic acid [endoplasmic reticulum] + CoA [endoplasmic reticulum]. (No3), encoded by ACSL1.
- 0.00957854 prot_O95573 [extracellular] + pmet_HMR_2968 [endoplasmic reticulum] -> (13Z)-eicosenoyl-CoA [endoplasmic reticulum] + AMP [endoplasmic reticulum] + PPi [endoplasmic reticulum]. (No1), encoded by ACSL3.
- 0.00957854 prot_O14975 [extracellular] + pmet_HMR_2968 [endoplasmic reticulum] -> (13Z)-eicosenoyl-CoA [endoplasmic reticulum] + AMP [endoplasmic reticulum] + PPi [endoplasmic reticulum]. (No2), encoded by SLC27A2.
- 0.00957854 prot_P33121 [extracellular] + pmet_HMR_2968 [endoplasmic reticulum] -> (13Z)-eicosenoyl-CoA [endoplasmic reticulum] + AMP [endoplasmic reticulum] + PPi [endoplasmic reticulum]. (No3), encoded by ACSL1.
- 0.00957854 prot_O95573 [extracellular] + pmet_HMR_2969 [endoplasmic reticulum] -> 9-eicosenoyl-CoA [endoplasmic reticulum] + AMP [endoplasmic reticulum] + PPi [endoplasmic reticulum]. (No1), encoded by ACSL3.
- 0.00957854 prot_O14975 [extracellular] + pmet_HMR_2969 [endoplasmic reticulum] -> 9-eicosenoyl-CoA [endoplasmic reticulum] + AMP [endoplasmic reticulum] + PPi [endoplasmic reticulum]. (No2), encoded by SLC27A2.
- 0.00957854 prot_P33121 [extracellular] + pmet_HMR_2969 [endoplasmic reticulum] -> 9-eicosenoyl-CoA [endoplasmic reticulum] + AMP [endoplasmic reticulum] + PPi [endoplasmic reticulum]. (No3), encoded by ACSL1.
- 0.000231481 prot_O95573 [extracellular] + pmet_HMR_2970 [endoplasmic reticulum] -> 8,11-eicosadienoic acid [endoplasmic reticulum] + ATP [endoplasmic reticulum] + CoA [endoplasmic reticulum]. (No1), encoded by ACSL3.
- 0.000231481 prot_O14975 [extracellular] + pmet_HMR_2970 [endoplasmic reticulum] -> 8,11-eicosadienoic acid [endoplasmic reticulum] + ATP [endoplasmic reticulum] + CoA [endoplasmic reticulum]. (No2), encoded by SLC27A2.
- 0.000231481 prot_P33121 [extracellular] + pmet_HMR_2970 [endoplasmic reticulum] -> 8,11-eicosadienoic acid [endoplasmic reticulum] + ATP [endoplasmic reticulum] + CoA [endoplasmic reticulum]. (No3), encoded by ACSL1.
- 0.000231481 prot_O95573 [extracellular] + pmet_HMR_2971 [endoplasmic reticulum] -> ATP [endoplasmic reticulum] + CoA [endoplasmic reticulum] + mead acid [endoplasmic reticulum]. (No1), encoded by ACSL3.
- 0.000231481 prot_O14975 [extracellular] + pmet_HMR_2971 [endoplasmic reticulum] -> ATP [endoplasmic reticulum] + CoA [endoplasmic reticulum] + mead acid [endoplasmic reticulum]. (No2), encoded by SLC27A2.
- 0.000231481 prot_P33121 [extracellular] + pmet_HMR_2971 [endoplasmic reticulum] -> ATP [endoplasmic reticulum] + CoA [endoplasmic reticulum] + mead acid [endoplasmic reticulum]. (No3), encoded by ACSL1.
- 0.000231481 prot_O95573 [extracellular] + pmet_HMR_2972 [endoplasmic reticulum] -> ATP [endoplasmic reticulum] + CoA [endoplasmic reticulum] + henicosanoic acid [endoplasmic reticulum]. (No1), encoded by ACSL3.
- 0.000231481 prot_O14975 [extracellular] + pmet_HMR_2972 [endoplasmic reticulum] -> ATP [endoplasmic reticulum] + CoA [endoplasmic reticulum] + henicosanoic acid [endoplasmic reticulum]. (No2), encoded by SLC27A2.
- 0.000231481 prot_P33121 [extracellular] + pmet_HMR_2972 [endoplasmic reticulum] -> ATP [endoplasmic reticulum] + CoA [endoplasmic reticulum] + henicosanoic acid [endoplasmic reticulum]. (No3), encoded by ACSL1.
- 0.000231481 prot_O95573 [extracellular] + pmet_HMR_2973 [endoplasmic reticulum] -> ATP [endoplasmic reticulum] + behenic acid [endoplasmic reticulum] + CoA [endoplasmic reticulum]. (No1), encoded by ACSL3.
- 0.000231481 prot_O14975 [extracellular] + pmet_HMR_2973 [endoplasmic reticulum] -> ATP [endoplasmic reticulum] + behenic acid [endoplasmic reticulum] + CoA [endoplasmic reticulum]. (No2), encoded by SLC27A2.
- 0.000231481 prot_P33121 [extracellular] + pmet_HMR_2973 [endoplasmic reticulum] -> ATP [endoplasmic reticulum] + behenic acid [endoplasmic reticulum] + CoA [endoplasmic reticulum]. (No3), encoded by ACSL1.
- 0.000231481 prot_O95573 [extracellular] + pmet_HMR_2974 [endoplasmic reticulum] -> ATP [endoplasmic reticulum] + cis-erucic acid [endoplasmic reticulum] + CoA [endoplasmic reticulum]. (No1), encoded by ACSL3.
- 0.000231481 prot_O14975 [extracellular] + pmet_HMR_2974 [endoplasmic reticulum] -> ATP [endoplasmic reticulum] + cis-erucic acid [endoplasmic reticulum] + CoA [endoplasmic reticulum]. (No2), encoded by SLC27A2.
- 0.000231481 prot_P33121 [extracellular] + pmet_HMR_2974 [endoplasmic reticulum] -> ATP [endoplasmic reticulum] + cis-erucic acid [endoplasmic reticulum] + CoA [endoplasmic reticulum]. (No3), encoded by ACSL1.
- 0.000231481 prot_O95573 [extracellular] + pmet_HMR_2975 [endoplasmic reticulum] -> ATP [endoplasmic reticulum] + cis-cetoleic acid [endoplasmic reticulum] + CoA [endoplasmic reticulum]. (No1), encoded by ACSL3.
- 0.000231481 prot_O14975 [extracellular] + pmet_HMR_2975 [endoplasmic reticulum] -> ATP [endoplasmic reticulum] + cis-cetoleic acid [endoplasmic reticulum] + CoA [endoplasmic reticulum]. (No2), encoded by SLC27A2.
- 0.000231481 prot_P33121 [extracellular] + pmet_HMR_2975 [endoplasmic reticulum] -> ATP [endoplasmic reticulum] + cis-cetoleic acid [endoplasmic reticulum] + CoA [endoplasmic reticulum]. (No3), encoded by ACSL1.
- 0.000231481 prot_O95573 [extracellular] + pmet_HMR_2976 [endoplasmic reticulum] -> ATP [endoplasmic reticulum] + CoA [endoplasmic reticulum] + tricosanoic acid [endoplasmic reticulum]. (No1), encoded by ACSL3.
- 0.000231481 prot_O14975 [extracellular] + pmet_HMR_2976 [endoplasmic reticulum] -> ATP [endoplasmic reticulum] + CoA [endoplasmic reticulum] + tricosanoic acid [endoplasmic reticulum]. (No2), encoded by SLC27A2.
- 0.000231481 prot_P33121 [extracellular] + pmet_HMR_2976 [endoplasmic reticulum] -> ATP [endoplasmic reticulum] + CoA [endoplasmic reticulum] + tricosanoic acid [endoplasmic reticulum]. (No3), encoded by ACSL1.
- 0.000231481 prot_O95573 [extracellular] + pmet_HMR_2977 [endoplasmic reticulum] -> ATP [endoplasmic reticulum] + CoA [endoplasmic reticulum] + lignocerate [endoplasmic reticulum]. (No1), encoded by ACSL3.
- 0.000231481 prot_O14975 [extracellular] + pmet_HMR_2977 [endoplasmic reticulum] -> ATP [endoplasmic reticulum] + CoA [endoplasmic reticulum] + lignocerate [endoplasmic reticulum]. (No2), encoded by SLC27A2.
- 0.000231481 prot_P33121 [extracellular] + pmet_HMR_2977 [endoplasmic reticulum] -> ATP [endoplasmic reticulum] + CoA [endoplasmic reticulum] + lignocerate [endoplasmic reticulum]. (No3), encoded by ACSL1.
- 0.000231481 prot_O95573 [extracellular] + pmet_HMR_2978 [endoplasmic reticulum] -> ATP [endoplasmic reticulum] + CoA [endoplasmic reticulum] + nervonic acid [endoplasmic reticulum]. (No1), encoded by ACSL3.
- 0.000231481 prot_O14975 [extracellular] + pmet_HMR_2978 [endoplasmic reticulum] -> ATP [endoplasmic reticulum] + CoA [endoplasmic reticulum] + nervonic acid [endoplasmic reticulum]. (No2), encoded by SLC27A2.